A KEGG organism pathway
Organism: Salmonella enterica subsp. enterica serovar Heidelberg B182 (Prokaryotes > Bacteria > Enterobacteria > Salmonella)
The steps and any description are KEGG's general ones. This genome's genes are matched to them by orthology.

[Reactions]
  Palmitoyl-CoA => Hexadecanoic acid. Palmitoyl-CoA + H2O <=> CoA + Hexadecanoic acid (R01274, EC 3.1.2.2, 3.1.2.20, 3.1.2.-). Catalysed by acyl-CoA thioesterase I: SU5_01200; acyl-CoA thioesterase II: SU5_01156; acyl-CoA thioesterase: SU5_02344.

The pathway described above: Biosynthesis of unsaturated fatty acids - Salmonella enterica subsp. enterica serovar Heidelberg B182
KEGG pathway shb01040
Class: Metabolism > Lipid metabolism
